One subsystem of iGbb08 (igorshribeiro/dissertacao-ufma), a genome-scale metabolic model of an organism or community that the file does not name: 16 reactions and 12 genes.
The model file names no subsystems; reactions are grouped by the subsystem or pathway that their identifiers have in BiGG, VMH, KEGG or MetaCyc, so a group may be only a fragment of its pathway.

1. Acetolactate synthase, EC 2.2.1.6
   H+ + 2 Pyruvate -> (S)-2-Acetolactate + CO2  (cytosol)
   Genes: MBL1208442_1 or (MBL1208215_1 and MBL1208442_1 and MBL1208690_1)

2. Ketol-acid reductoisomerase (2,3-dihydroxy-3-methylbutanoate), EC 1.1.1.86
   (R)-2,3-Dihydroxy-3-methylbutanoate + NADP+ <-> (S)-2-Acetolactate + H+ + NADPH  (cytosol)
   Genes: MBL1209000_1

3. Dihydroxy-acid dehydratase (2,3-dihydroxy-3-methylbutanoate), EC 4.2.1.9
   (R)-2,3-Dihydroxy-3-methylbutanoate -> 3-Methyl-2-oxobutanoate + H2O  (cytosol)
   Genes: MBL1208453_1 or MBL1209434_1

4. 2-isopropylmalate synthase, EC 2.3.3.13
   3-Methyl-2-oxobutanoate + Acetyl-CoA + H2O -> 3-Carboxy-3-hydroxy-4-methylpentanoate + CoA + H+  (cytosol)
   Genes: MBL1208906_1 or MBL1209593_1

5. 2-isopropylmalate hydratase, EC 4.2.1.33
   2-Isopropylmaleate + H2O <-> 3-Carboxy-3-hydroxy-4-methylpentanoate  (cytosol)
   Genes: MBL1210393_1 and MBL1210898_1

6. Valine transaminase, EC 2.6.1.6
   2-Oxoglutarate + L-Valine <-> 3-Methyl-2-oxobutanoate + L-Glutamate  (cytosol)
   Genes: MBL1209364_1

7. Isoleucine transaminase, EC 2.6.1.42
   2-Oxoglutarate + L-Isoleucine <-> (S)-3-Methyl-2-oxopentanoate + L-Glutamate  (cytosol)
   Genes: MBL1209364_1

8. Leucine transaminase, EC 2.6.1.67
   2-Oxoglutarate + L-Leucine <-> 4-Methyl-2-oxopentanoate + L-Glutamate  (cytosol)
   Genes: MBL1209364_1

9. Leucine transaminase (irreversible), EC 2.6.1.67
   4-Methyl-2-oxopentanoate + L-Glutamate -> 2-Oxoglutarate + L-Leucine  (cytosol)
   Genes: MBL1209364_1

10. 3-isopropylmalate dehydrogenase, EC 1.1.1.85
   3-Carboxy-2-hydroxy-4-methylpentanoate + NAD+ -> 3-Carboxy-4-methyl-2-oxopentanoate + H+ + NADH  (cytosol)
   Genes: MBL1209705_1

11. 2-Oxo-4-methyl-3-carboxypentanoate decarboxylation, EC 1.1.1.85
   3-Carboxy-4-methyl-2-oxopentanoate + H+ -> 4-Methyl-2-oxopentanoate + CO2  (cytosol)
   Genes: none (spontaneous)

12. 3-isopropylmalate dehydratase, EC 4.2.1.33
   3-Carboxy-2-hydroxy-4-methylpentanoate <-> 2-Isopropylmaleate + H2O  (cytosol)
   Genes: MBL1210393_1 and MBL1210898_1

13. L-threonine deaminase, EC 4.3.1.19
   L-Threonine -> 2-Oxobutanoate + Ammonium  (cytosol)

14. 2-aceto-2-hydroxybutanoate synthase, EC 2.2.1.6
   2-Oxobutanoate + H+ + Pyruvate -> (S)-2-Aceto-2-hydroxybutanoate + CO2  (cytosol)
   Genes: MBL1208442_1 or (MBL1208215_1 and MBL1208442_1 and MBL1208690_1)

15. Ketol-acid reductoisomerase (2-Acetolactate), EC 1.1.1.86
   (S)-2-Aceto-2-hydroxybutanoate + H+ + NADPH <-> (R)-2,3-Dihydroxy-3-methylpentanoate + NADP+  (cytosol)
   Genes: MBL1209000_1

16. Dihydroxy-acid dehydratase (2,3-dihydroxy-3-methylpentanoate), EC 4.2.1.9
   (R)-2,3-Dihydroxy-3-methylpentanoate -> (S)-3-Methyl-2-oxopentanoate + H2O  (cytosol)
   Genes: MBL1208453_1 or MBL1209434_1

Genes: MBL1208442_1, MBL1208215_1, MBL1208690_1, MBL1208453_1, MBL1209434_1, MBL1209364_1, MBL1209705_1, MBL1210393_1, MBL1210898_1, MBL1208906_1, MBL1209593_1, MBL1209000_1

Subsystem: Valine, leucine, and isoleucine metabolism